One subsystem of Scybalousia_sp900543675_corn_gapFilled_adapted (ParkinsonLab/Chicken_microbiome), a genome-scale metabolic model of an organism or community that the file does not name: 9 reactions and 3 genes.
The model file names no subsystems; reactions are grouped by the subsystem or pathway that their identifiers have in BiGG, VMH, KEGG or MetaCyc, so a group may be only a fragment of its pathway.

reaction | equation | compartment | EC | gene rule | PMID
alpha-D-Glucose 1-phosphate 1,6-phosphomutase | Glucose-1-phosphate <-> D-glucose-6-phosphate | cytosol | 5.4.2.2, 2.7.5.1 | k141_424_2104_773 | -
D-glucose-6-phosphate aldose-ketose-isomerase | D-glucose-6-phosphate <-> D-fructose-6-phosphate | cytosol | 5.3.1.9 | k141_747_4523_3357 | -
beta-D-Glucose 6-phosphate ketol-isomerase | beta-D-Glucose 6-phosphate <-> D-fructose-6-phosphate | cytosol | 5.3.1.9 | k141_747_4523_3357 | -
alpha-D-Glucose 6-phosphate ketol-isomerase | D-glucose-6-phosphate <-> beta-D-Glucose 6-phosphate | cytosol | 5.3.1.9 | k141_747_4523_3357 | -
alpha-D-glucose 1,6-phosphomutase | Glucose-1-phosphate <-> beta-D-Glucose 6-phosphate | cytosol | 5.4.2.2, 2.7.5.1 | k141_424_2104_773 | -
D-Ribose 1,5-phosphomutase | Ribose 1-phosphate <-> ribose-5-phosphate | cytosol | 5.4.2.7, 2.7.5.6 | k141_424_2104_773 or k141_762_9758_8586 | -
alpha-D-Hexose 1-phosphate 1,6-phosphomutase | alpha-D-Hexose 1-phosphate <-> alpha-D-Hexose 6-phosphate | cytosol | 5.4.2.2, 2.7.5.1 | k141_424_2104_773 | -
D-Ribose 1,5-phosphomutase | Ribose 1-phosphate <-> alpha-D-Ribose 5-phosphate | cytosol | 5.4.2.7, 2.7.5.6 | k141_424_2104_773 or k141_762_9758_8586 | -
alpha-D-Glucose 6-phosphate ketol-isomerase | 6-O-phosphonato-alpha-D-glucopyranose <-> 6-O-phosphonato-beta-D-fructofuranose | cytosol | 5.3.1.9 | k141_747_4523_3357 | -

Genes: k141_747_4523_3357, k141_424_2104_773, k141_762_9758_8586

Subsystem: starch biosynthesis